Metabolic pathways - Burkholderia pseudomallei BPC006 (part 2 of 5)
KEGG pathway bpq01100
Organism: Burkholderia pseudomallei BPC006 (Prokaryotes > Bacteria > Betaproteobacteria > Burkholderia)
Derived from the reference map by orthology, which does not show that the pathway is active here.
Only part of this genome's gene assignments is listed here.

Guanine ribonucleotide degradation, GMP => Urate (module M00959, complete in this genome):
(3) Guanine <=> Xanthine. Guanine + H2O <=> Xanthine + Ammonia (R01676, EC 3.5.4.3). Catalysed by guanine deaminase: BPC006_I3013.
(4) Xanthine <=> Urate. Reaction R02103 (BPC006_I3241, BPC006_I3240), as in step 7 of module M00958.

PreQ1 biosynthesis, GTP => 7-Aminomethyl-7-deazaguanine (module M00988, complete in this genome):
(1) GTP <=> Formamidopyrimidine nucleoside triphosphate. GTP + H2O <=> Formamidopyrimidine nucleoside triphosphate (R00428, EC 3.5.4.16). Catalysed by GTP cyclohydrolase IB: BPC006_II2359.
(2) Formamidopyrimidine nucleoside triphosphate <=> 2,5-Diaminopyrimidine nucleoside triphosphate. Formamidopyrimidine nucleoside triphosphate + H2O <=> 2,5-Diaminopyrimidine nucleoside triphosphate + Formate (R05046, EC 3.5.4.16). Catalysed by GTP cyclohydrolase IB: BPC006_II2359.
(3) 2,5-Diaminopyrimidine nucleoside triphosphate <=> 2,5-Diamino-6-(5'-triphosphoryl-3',4'-trihydroxy-2'-oxopentyl)-amino-4-oxopyrimidine (R05048, EC 3.5.4.16). Catalysed by GTP cyclohydrolase IB: BPC006_II2359.
(4) 2,5-Diamino-6-(5'-triphosphoryl-3',4'-trihydroxy-2'-oxopentyl)-amino-4-oxopyrimidine <=> 7,8-Dihydroneopterin 3'-triphosphate. 7,8-Dihydroneopterin 3'-triphosphate + H2O <=> 2,5-Diamino-6-(5'-triphosphoryl-3',4'-trihydroxy-2'-oxopentyl)-amino-4-oxopyrimidine (R04639, EC 3.5.4.16). Catalysed by GTP cyclohydrolase IB: BPC006_II2359.
(5) 7,8-Dihydroneopterin 3'-triphosphate <=> 6-Carboxy-5,6,7,8-tetrahydropterin. Reaction R09959.
(6) 6-Carboxy-5,6,7,8-tetrahydropterin <=> 7-Carboxy-7-carbaguanine. Reaction R10002.
(7) 7-Carboxy-7-carbaguanine <=> 7-Cyano-7-carbaguanine. Reaction R09978.
(8) 7-Cyano-7-carbaguanine <=> 7-Aminomethyl-7-carbaguanine. Reaction R07605.

Serine biosynthesis, glycerate-3P => serine (module M00020, complete in this genome):
(1) 3-Phospho-D-glycerate <=> 3-Phosphonooxypyruvate. 3-Phospho-D-glycerate + NAD+ <=> 3-Phosphonooxypyruvate + NADH + H+ (R01513, EC 1.1.1.95). Catalysed by D-3-phosphoglycerate dehydrogenase / 2-oxoglutarate reductase: BPC006_I0141, BPC006_I1388.
(2) 3-Phosphonooxypyruvate <=> O-Phospho-L-serine. O-Phospho-L-serine + 2-Oxoglutarate <=> 3-Phosphonooxypyruvate + L-Glutamate (R04173, EC 2.6.1.52). Catalysed by phosphoserine aminotransferase: BPC006_I2610, BPC006_I2987.
(3) O-Phospho-L-serine <=> L-Serine. O-Phospho-L-serine + H2O <=> L-Serine + Orthophosphate (R00582, EC 3.1.3.3). Catalysed by phosphoserine phosphatase: BPC006_I2238.

Ornithine biosynthesis, glutamate => ornithine (module M00028, complete in this genome):
(1) L-Glutamate <=> N-Acetyl-L-glutamate. Acetyl-CoA + L-Glutamate <=> CoA + N-Acetyl-L-glutamate (R00259, EC 2.3.1.1). Catalysed by glutamate N-acetyltransferase / amino-acid N-acetyltransferase: BPC006_I3591.
(2) N-Acetyl-L-glutamate <=> N-Acetyl-L-glutamate 5-phosphate. Reaction R02649.
(3) N-Acetyl-L-glutamate 5-phosphate <=> N-Acetyl-L-glutamate 5-semialdehyde. Reaction R03443.
(4) N-Acetyl-L-glutamate 5-semialdehyde <=> N-Acetylornithine. N-Acetylornithine + 2-Oxoglutarate <=> N-Acetyl-L-glutamate 5-semialdehyde + L-Glutamate (R02283, EC 2.6.1.11). Catalysed by acetylornithine/N-succinyldiaminopimelate aminotransferase: BPC006_I0985.
(5) N-Acetylornithine <=> L-Ornithine. N-Acetylornithine + L-Glutamate <=> L-Ornithine + N-Acetyl-L-glutamate (R02282, EC 2.3.1.35). Catalysed by glutamate N-acetyltransferase / amino-acid N-acetyltransferase: BPC006_I3591.

ADP-LDmanHep biosynthesis, sedoheptulose-7P => ADP-LDmanHep (module M00064, complete in this genome):
(1) Sedoheptulose 7-phosphate <=> D-glycero-beta-D-manno-Heptose 7-phosphate. Reaction R05645.
(2) D-glycero-beta-D-manno-Heptose 7-phosphate <=> D-glycero-beta-D-manno-Heptose 1,7-bisphosphate. Reaction R05646.
(3) D-glycero-beta-D-manno-Heptose 1,7-bisphosphate <=> D-glycero-beta-D-manno-Heptose 1-phosphate. D-glycero-beta-D-manno-Heptose 1,7-bisphosphate + H2O <=> D-glycero-beta-D-manno-Heptose 1-phosphate + Orthophosphate (R05647, EC 3.1.3.82). Catalysed by D-glycero-D-manno-heptose 1,7-bisphosphate phosphatase: BPC006_I0700, BPC006_I3323.
(4) D-glycero-beta-D-manno-Heptose 1-phosphate <=> ADP-D-glycero-beta-D-manno-heptose. ATP + D-glycero-beta-D-manno-Heptose 1-phosphate <=> Diphosphate + ADP-D-glycero-beta-D-manno-heptose (R05644, EC 2.7.7.70). Catalysed by D-glycero-beta-D-manno-heptose 1-phosphate adenylyltransferase: BPC006_I0429.
(5) ADP-D-glycero-beta-D-manno-heptose <=> ADP-L-glycero-beta-D-manno-heptose (R05176, EC 5.1.3.20). Catalysed by ADP-L-glycero-D-manno-heptose 6-epimerase: BPC006_I2977.

Assimilatory sulfate reduction, sulfate => H2S (module M00176, complete in this genome):
(1) Sulfate <=> Adenylyl sulfate. ATP + Sulfate <=> Diphosphate + Adenylyl sulfate (R00529, EC 2.7.7.4). Catalysed by sulfate adenylyltransferase subunit 1: BPC006_I1007; sulfate adenylyltransferase subunit 2: BPC006_I1006, BPC006_I2608.
(2) Adenylyl sulfate <=> 3'-Phosphoadenylyl sulfate. ATP + Adenylyl sulfate <=> ADP + 3'-Phosphoadenylyl sulfate (R00509, EC 2.7.1.25). Catalysed by adenylylsulfate kinase: BPC006_I2101, BPC006_I2625, BPC006_I2774, BPC006_II2581.
(3) 3'-Phosphoadenylyl sulfate <=> Sulfite. Thioredoxin + 3'-Phosphoadenylyl sulfate <=> Thioredoxin disulfide + Sulfite + Adenosine 3',5'-bisphosphate (R02021, EC 1.8.4.8). Catalysed by phosphoadenosine phosphosulfate reductase: BPC006_I1005.
(4) Sulfite <=> Hydrogen sulfide. Reaction R00858 or R00859.

Catechol ortho-cleavage, catechol => 3-oxoadipate (module M00568, complete in this genome):
(1) Catechol <=> cis,cis-Muconate. Catechol + Oxygen <=> cis,cis-Muconate (R00817, EC 1.13.11.1). Catalysed by catechol 1,2-dioxygenase: BPC006_II2529.
(2) cis,cis-Muconate <=> (S)-5-Oxo-2,5-dihydrofuran-2-acetate. Reaction R06989.
(3) (S)-5-Oxo-2,5-dihydrofuran-2-acetate <=> 2-Oxo-2,3-dihydrofuran-5-acetate (R06990, EC 5.3.3.4). Catalysed by muconolactone D-isomerase: BPC006_II2530.
(4) 2-Oxo-2,3-dihydrofuran-5-acetate <=> 3-Oxoadipate. 2-Oxo-2,3-dihydrofuran-5-acetate + H2O <=> 3-Oxoadipate (R02991, EC 3.1.1.24). Catalysed by 3-oxoadipate enol-lactonase: BPC006_II0059.

Arginine biosynthesis, ornithine => arginine (module M00844, complete in this genome):
(1) Carbamoyl phosphate + L-Ornithine <=> L-Citrulline. Carbamoyl phosphate + L-Ornithine <=> Orthophosphate + L-Citrulline (R01398, EC 2.1.3.3). Catalysed by ornithine carbamoyltransferase: BPC006_I0909.
(2) L-Citrulline + L-Aspartate <=> N-(L-Arginino)succinate. ATP + L-Citrulline + L-Aspartate <=> AMP + Diphosphate + N-(L-Arginino)succinate (R01954, EC 6.3.4.5). Catalysed by argininosuccinate synthase: BPC006_I0301, BPC006_I2063.
(3) N-(L-Arginino)succinate <=> L-Arginine + Fumarate. N-(L-Arginino)succinate <=> Fumarate + L-Arginine (R01086, EC 4.3.2.1). Catalysed by argininosuccinate lyase: BPC006_I1057, BPC006_I2064, BPC006_I2070, BPC006_I2605.

Betaine degradation, bacteria, betaine => pyruvate (module M00975, complete in this genome):
(1) Betaine <=> N,N-Dimethylglycine. Reaction R13016.
(2) N,N-Dimethylglycine <=> Sarcosine. Reaction R01564 or R01565 or R13028.
(3) Sarcosine <=> Glycine. Sarcosine + H2O + Oxygen <=> Glycine + Formaldehyde + Hydrogen peroxide (R00610, EC 1.5.3.1). Catalysed by sarcosine oxidase, subunit delta: BPC006_II1844; sarcosine oxidase, subunit gamma: BPC006_II1842. Alternatively: Sarcosine + Tetrahydrofolate + Oxygen <=> Glycine + 5,10-Methylenetetrahydrofolate + Hydrogen peroxide (R12967, EC 1.5.3.24). Catalysed by sarcosine oxidase, subunit delta: BPC006_II1844; sarcosine oxidase, subunit gamma: BPC006_II1842.
(4) Glycine <=> L-Serine. 5,10-Methylenetetrahydrofolate + Glycine + H2O <=> Tetrahydrofolate + L-Serine (R00945, EC 2.1.2.1). Catalysed by glycine hydroxymethyltransferase: BPC006_I3279, BPC006_II0785.
(5) L-Serine <=> Pyruvate. Reaction R00220.

UDP-GlcNAc biosynthesis, prokaryotes, Fru-6P => UDP-GlcNAc (module M00909, complete in this genome):
(1) D-Fructose 6-phosphate <=> D-Glucosamine 6-phosphate. L-Glutamine + D-Fructose 6-phosphate <=> L-Glutamate + D-Glucosamine 6-phosphate (R00768, EC 2.6.1.16). Catalysed by glutamine---fructose-6-phosphate transaminase (isomerizing): BPC006_I0318, BPC006_I0542, BPC006_I1503, BPC006_II2703.
(2) D-Glucosamine 6-phosphate <=> alpha-D-Glucosamine 1-phosphate. Reaction R02060.
(3) alpha-D-Glucosamine 1-phosphate <=> N-Acetyl-alpha-D-glucosamine 1-phosphate. Acetyl-CoA + alpha-D-Glucosamine 1-phosphate <=> CoA + N-Acetyl-alpha-D-glucosamine 1-phosphate (R05332, EC 2.3.1.157). Catalysed by bifunctional UDP-N-acetylglucosamine pyrophosphorylase / glucosamine-1-phosphate N-acetyltransferase: BPC006_I0320.
(4) N-Acetyl-alpha-D-glucosamine 1-phosphate <=> UDP-N-acetyl-alpha-D-glucosamine. UTP + N-Acetyl-alpha-D-glucosamine 1-phosphate <=> Diphosphate + UDP-N-acetyl-alpha-D-glucosamine (R00416, EC 2.7.7.23). Catalysed by bifunctional UDP-N-acetylglucosamine pyrophosphorylase / glucosamine-1-phosphate N-acetyltransferase: BPC006_I0320.

GDP-Man biosynthesis, Fru-6P => GDP-Man (module M01000, complete in this genome):
(1) D-Fructose 6-phosphate <=> D-Mannose 6-phosphate. D-Mannose 6-phosphate <=> D-Fructose 6-phosphate (R00772, EC 5.3.1.8). Catalysed by mannose-1-phosphate guanylyltransferase / mannose-6-phosphate isomerase: BPC006_I0632, BPC006_I3341, BPC006_II2450.
(2) D-Mannose 6-phosphate <=> D-Mannose 1-phosphate (R01818, EC 5.4.2.8). Catalysed by phosphomannomutase / phosphoglucomutase: BPC006_I3163.
(3) D-Mannose 1-phosphate <=> GDP-mannose. GTP + D-Mannose 1-phosphate <=> Diphosphate + GDP-mannose (R00885, EC 2.7.7.13). Catalysed by mannose-1-phosphate guanylyltransferase / mannose-6-phosphate isomerase: BPC006_I0632, BPC006_I3341, BPC006_II2450.

GDP-D-Rha biosynthesis, GDP-Man => GDP-D-Rha (module M01018, complete in this genome):
(1) GDP-mannose <=> GDP-4-dehydro-6-deoxy-D-mannose. GDP-mannose <=> GDP-4-dehydro-6-deoxy-D-mannose + H2O (R00888, EC 4.2.1.47). Catalysed by GDPmannose 4,6-dehydratase: BPC006_II2269.
(2) GDP-4-dehydro-6-deoxy-D-mannose <=> GDP-6-deoxy-D-mannose. GDP-6-deoxy-D-mannose + NAD+ <=> GDP-4-dehydro-6-deoxy-D-mannose + NADH + H+ (R03397, EC 1.1.1.281). Catalysed by GDP-4-dehydro-6-deoxy-D-mannose reductase: BPC006_I3327. Alternatively: GDP-6-deoxy-D-mannose + NADP+ <=> GDP-4-dehydro-6-deoxy-D-mannose + NADPH + H+ (R03399, EC 1.1.1.281). Catalysed by GDP-4-dehydro-6-deoxy-D-mannose reductase: BPC006_I3327.

GDP-6-deoxy-Tal biosynthesis, GDP-Man => GDP-6-deoxy-Tal (module M01019, complete in this genome):
(1) GDP-mannose <=> GDP-4-dehydro-6-deoxy-D-mannose. Reaction R00888 (BPC006_II2269), as in step 1 of module M01018.
(2) GDP-4-dehydro-6-deoxy-D-mannose <=> GDP-6-deoxy-D-talose. GDP-6-deoxy-D-talose + NAD+ <=> GDP-4-dehydro-6-deoxy-D-mannose + NADH + H+ (R03396, EC 1.1.1.135). Catalysed by GDP-6-deoxy-D-talose 4-dehydrogenase: BPC006_II2270. Alternatively: GDP-6-deoxy-D-talose + NADP+ <=> GDP-4-dehydro-6-deoxy-D-mannose + NADPH + H+ (R03398, EC 1.1.1.135). Catalysed by GDP-6-deoxy-D-talose 4-dehydrogenase: BPC006_II2270.

Dissimilatory nitrate reduction, nitrate => ammonia (module M00530, complete in this genome):
(1) Nitrate <=> Nitrite. Nitrite + Acceptor + H2O <=> Nitrate + Reduced acceptor (R00798, EC 1.7.99.-). Catalysed by nitrate reductase / nitrite oxidoreductase, alpha subunit: BPC006_I2724, BPC006_II1547; nitrate reductase / nitrite oxidoreductase, beta subunit: BPC006_I2725, BPC006_II1546; nitrate reductase gamma subunit: BPC006_I2727, BPC006_II1544. Alternatively: Nitrate + Hydroquinone <=> Nitrite + Quinone + H2O (R09497, EC 1.7.5.1). Catalysed by nitrate reductase / nitrite oxidoreductase, alpha subunit: BPC006_I2724, BPC006_II1547; nitrate reductase / nitrite oxidoreductase, beta subunit: BPC006_I2725, BPC006_II1546; nitrate reductase gamma subunit: BPC006_I2727, BPC006_II1544.
(2) Nitrite <=> Ammonia. Reaction R00787 or R05712.

Phosphate acetyltransferase-acetate kinase pathway, acetyl-CoA => acetate (module M00579, complete in this genome):
(1) Acetyl-CoA <=> Acetyl phosphate. Acetyl-CoA + Orthophosphate <=> CoA + Acetyl phosphate (R00230, EC 2.3.1.8). Catalysed by phosphate acetyltransferase: BPC006_II2618.
(2) Acetyl phosphate <=> Acetate. ATP + Acetate <=> ADP + Acetyl phosphate (R00315, EC 2.7.2.1). Catalysed by acetate kinase: BPC006_II2619.

Leucine biosynthesis, 2-oxoisovalerate => 2-oxoisocaproate (module M00432, complete in this genome):
(1) 3-Methyl-2-oxobutanoic acid + Acetyl-CoA <=> alpha-Isopropylmalate. Reaction R01213.
(2) alpha-Isopropylmalate => (2R,3S)-3-Isopropylmalate. alpha-Isopropylmalate <=> 2-Isopropylmaleate + H2O (R03968, EC 4.2.1.33). Catalysed by 3-isopropylmalate/(R)-2-methylmalate dehydratase large subunit: BPC006_II2290. Then: (2R,3S)-3-Isopropylmalate <=> 2-Isopropylmaleate + H2O (R04001, EC 4.2.1.33). Catalysed by 3-isopropylmalate/(R)-2-methylmalate dehydratase large subunit: BPC006_II2290.
(3) (2R,3S)-3-Isopropylmalate <=> 4-Methyl-2-oxopentanoate. Reaction R04426 then R01652.

dTDP-L-Rha biosynthesis, Glc-1P => dTDP-L-Rha (module M00793, complete in this genome):
(1) D-Glucose 1-phosphate <=> dTDP-glucose. Reaction R02328.
(2) dTDP-glucose <=> dTDP-4-oxo-6-deoxy-D-glucose. dTDP-glucose <=> dTDP-4-oxo-6-deoxy-D-glucose + H2O (R06513, EC 4.2.1.46). Catalysed by dTDP-glucose 4,6-dehydratase: BPC006_I3185.
(3) dTDP-4-oxo-6-deoxy-D-glucose <=> dTDP-4-dehydro-beta-L-rhamnose (R06514, EC 5.1.3.13). Catalysed by dTDP-4-dehydrorhamnose 3,5-epimerase: BPC006_I3183.
(4) dTDP-4-dehydro-beta-L-rhamnose <=> dTDP-L-rhamnose. Reaction R02777.

Lipoic acid biosynthesis, plants and bacteria, octanoyl-ACP => dihydrolipoyl-E2/H (module M00881, complete in this genome):
(1) Octanoyl-[acp] <=> [Lipoyl-carrier protein E2]-N6-octanoyl-L-lysine. Octanoyl-[acp] + Lipoyl-carrier protein E2 <=> [Lipoyl-carrier protein E2]-N6-octanoyl-L-lysine + Acyl-carrier protein (R12427, EC 2.3.1.181). Catalysed by lipoyl(octanoyl) transferase: BPC006_I0449.
(2) [Lipoyl-carrier protein E2]-N6-octanoyl-L-lysine <=> Enzyme N6-(dihydrolipoyl)lysine. Reaction R12423.
(3) From the substrate of step 1: Octanoyl-[acp] <=> [Glycine cleavage system H]-N6-octanoyl-L-lysine. Octanoyl-[acp] + Glycine cleavage system H <=> [Glycine cleavage system H]-N6-octanoyl-L-lysine + Acyl-carrier protein (R12428, EC 2.3.1.181). Catalysed by lipoyl(octanoyl) transferase: BPC006_I0449.
(4) [Glycine cleavage system H]-N6-octanoyl-L-lysine <=> Dihydrolipoylprotein. Reaction R12424.

Reductive pentose phosphate cycle (Calvin cycle) (module M00165, partly present):
(1) CO2 + D-Ribulose 1,5-bisphosphate <=> 3-Phospho-D-glycerate. Reaction R00024.
(2) 3-Phospho-D-glycerate <=> 3-Phospho-D-glyceroyl phosphate. Reaction R01512 (BPC006_I0828), as in step 4 of module M00003.
(3) 3-Phospho-D-glyceroyl phosphate <=> D-Glyceraldehyde 3-phosphate. Reaction R01061 (BPC006_I3514), as in step 5 of module M00003.
(4) D-Glyceraldehyde 3-phosphate <=> Glycerone phosphate. Reaction R01015 (BPC006_I1340), as in step 6 of module M00003.
(5) D-Glyceraldehyde 3-phosphate + Glycerone phosphate <=> D-Fructose 1,6-bisphosphate. Reaction R01068 (BPC006_I0832), as in step 7 of module M00003.
(6) D-Fructose 1,6-bisphosphate <=> D-Fructose 6-phosphate. Reaction R00762 (BPC006_I3023), as in step 8 of module M00003.
(7) D-Fructose 6-phosphate + D-Glyceraldehyde 3-phosphate <=> D-Erythrose 4-phosphate + D-Xylulose 5-phosphate. Reaction R01067.
(8) D-Erythrose 4-phosphate + Glycerone phosphate <=> Sedoheptulose 1,7-bisphosphate. Sedoheptulose 1,7-bisphosphate <=> Glycerone phosphate + D-Erythrose 4-phosphate (R01829, EC 4.1.2.13). Catalysed by fructose-bisphosphate aldolase, class II: BPC006_I0832.
(9) From the product of step 7: D-Erythrose 4-phosphate + D-Fructose 6-phosphate <=> Sedoheptulose 7-phosphate + D-Glyceraldehyde 3-phosphate. Reaction R08575.
(10) From the product of step 8: Sedoheptulose 1,7-bisphosphate <=> Sedoheptulose 7-phosphate. Reaction R01845.
(11) Sedoheptulose 7-phosphate + D-Glyceraldehyde 3-phosphate <=> D-Ribose 5-phosphate + D-Xylulose 5-phosphate. Reaction R01641.
(12) D-Ribose 5-phosphate <=> D-Ribulose 5-phosphate (R01056, EC 5.3.1.6). Catalysed by ribose 5-phosphate isomerase B: BPC006_II0340.
(13) From the product of step 11: D-Xylulose 5-phosphate <=> D-Ribulose 5-phosphate. Reaction R01529.
(14) D-Ribulose 5-phosphate <=> D-Ribulose 1,5-bisphosphate. Reaction R01523.

Purine degradation, xanthine => urea (module M00546, partly present):
(1) Xanthine <=> Urate. Reaction R02103 (BPC006_I3241, BPC006_I3240), as in step 7 of module M00958.
(2) Urate <=> 5-Hydroxyisourate. Reaction R02106 or R09514.
(3) 5-Hydroxyisourate <=> 5-Hydroxy-2-oxo-4-ureido-2,5-dihydro-1H-imidazole-5-carboxylate. 5-Hydroxyisourate + H2O <=> 5-Hydroxy-2-oxo-4-ureido-2,5-dihydro-1H-imidazole-5-carboxylate (R06601, EC 3.5.2.17). Catalysed by 5-hydroxyisourate hydrolase: BPC006_I2470.
(4) 5-Hydroxy-2-oxo-4-ureido-2,5-dihydro-1H-imidazole-5-carboxylate <=> (S)-Allantoin. 5-Hydroxy-2-oxo-4-ureido-2,5-dihydro-1H-imidazole-5-carboxylate <=> (S)-Allantoin + CO2 (R06604, EC 4.1.1.97). Catalysed by 2-oxo-4-hydroxy-4-carboxy-5-ureidoimidazoline decarboxylase: BPC006_I2475.
(5) (S)-Allantoin <=> Allantoate. (S)-Allantoin + H2O <=> Allantoate (R02425, EC 3.5.2.5). Catalysed by allantoinase: BPC006_I2088; allantoinase: BPC006_I2476.
(6) Allantoate <=> Urea. Allantoate + H2O <=> (S)-Ureidoglycolate + Urea (R02422, EC 3.5.3.4). Catalysed by allantoicase: BPC006_I2474, BPC006_I3505.

Pyrimidine ribonucleotide biosynthesis, UMP => UDP/UTP,CDP/CTP (module M00052, partly present):
(1) UMP <=> UDP. Reaction R00158.
(2) UDP <=> UTP. ATP + UDP <=> ADP + UTP (R00156, EC 2.7.4.6). Catalysed by nucleoside-diphosphate kinase: BPC006_I2275.
(3) UTP <=> CTP. ATP + UTP + Ammonia <=> ADP + Orthophosphate + CTP (R00571, EC 6.3.4.2). Catalysed by CTP synthase: BPC006_I2675. Alternatively: ATP + UTP + L-Glutamine + H2O <=> ADP + Orthophosphate + CTP + L-Glutamate (R00573, EC 6.3.4.2). Catalysed by CTP synthase: BPC006_I2675.
(4) CTP <=> CDP. ATP + CDP <=> ADP + CTP (R00570, EC 2.7.4.6). Catalysed by nucleoside-diphosphate kinase: BPC006_I2275.

Trehalose biosynthesis, D-glucose-1P => trehalose (module M00565, partly present):
(1) D-Glucose 1-phosphate <=> ADP-glucose. Reaction R00948.
(2) ADP-glucose <=> Amylose. Reaction R02421.
(3) Amylose <=> Starch (R02110, EC 2.4.1.18). Catalysed by 1,4-alpha-glucan branching enzyme: BPC006_I1613.
(4) Starch <=> Maltodextrin. Starch + n H2O <=> (n+1) Maltodextrin (R11261, EC 3.2.1.68). Catalysed by isoamylase: BPC006_I1612.
(5) Maltodextrin <=> 1-alpha-D-[(1->4)-alpha-D-Glucosyl](n-1)-alpha-D-glucopyranoside (R01824, EC 5.4.99.15). Catalysed by (1->4)-alpha-D-glucan 1-alpha-D-glucosylmutase: BPC006_I1609.
(6) 1-alpha-D-[(1->4)-alpha-D-Glucosyl](n-1)-alpha-D-glucopyranoside <=> alpha,alpha-Trehalose. 1-alpha-D-[(1->4)-alpha-D-Glucosyl](n-1)-alpha-D-glucopyranoside + H2O <=> alpha,alpha-Trehalose + Maltodextrin (R11256, EC 3.2.1.141). Catalysed by maltooligosyltrehalose trehalohydrolase: BPC006_I1611.

Fatty acid biosynthesis, initiation (module M00082, partly present):
(1) Acetyl-CoA <=> Malonyl-CoA. ATP + Acetyl-CoA + HCO3- <=> ADP + Orthophosphate + Malonyl-CoA (R00742, EC 6.4.1.2). Catalysed by acetyl-CoA carboxylase, biotin carboxylase subunit: BPC006_I3553, BPC006_II0260; acetyl-CoA carboxylase carboxyl transferase subunit alpha: BPC006_I2639; acetyl-CoA carboxylase carboxyl transferase subunit beta: BPC006_II2278; acetyl-CoA carboxylase biotin carboxyl carrier protein: BPC006_I3552, BPC006_II0261.
(2) Malonyl-CoA <=> Malonyl-[acyl-carrier protein]. Reaction R01626.
(3) From the substrate of step 1: Acetyl-CoA <=> Acetyl-[acyl-carrier protein]. Reaction R01624.
(4) Acetyl-[acyl-carrier protein] + Malonyl-[acyl-carrier protein] <=> Acetoacetyl-[acp]. Acetyl-[acyl-carrier protein] + Malonyl-[acyl-carrier protein] <=> Acetoacetyl-[acp] + CO2 + Acyl-carrier protein (R04355, EC 2.3.1.179). Catalysed by 3-oxoacyl-[acyl-carrier-protein] synthase II: BPC006_I2887.
* Alternative to steps 3-4: Acetyl-CoA + Malonyl-[acyl-carrier protein] <=> Acetoacetyl-[acp]. Acetyl-CoA + Malonyl-[acyl-carrier protein] <=> Acetoacetyl-[acp] + CoA + CO2 (R10707, EC 2.3.1.180). Catalysed by 3-oxoacyl-[acyl-carrier-protein] synthase III: BPC006_I2892, BPC006_II0702.

C10-C20 isoprenoid biosynthesis, bacteria (module M00364, partly present):
(1) Dimethylallyl diphosphate + Isopentenyl diphosphate <=> Geranyl diphosphate. Dimethylallyl diphosphate + Isopentenyl diphosphate <=> Diphosphate + Geranyl diphosphate (R01658, EC 2.5.1.1). Catalysed by farnesyl diphosphate synthase: BPC006_II1628.
(2) Geranyl diphosphate + Isopentenyl diphosphate <=> trans,trans-Farnesyl diphosphate. Geranyl diphosphate + Isopentenyl diphosphate <=> Diphosphate + trans,trans-Farnesyl diphosphate (R02003, EC 2.5.1.10). Catalysed by farnesyl diphosphate synthase: BPC006_II1628.
(3) trans,trans-Farnesyl diphosphate + Isopentenyl diphosphate <=> Geranylgeranyl diphosphate. Reaction R02061.

GDP-DDmanHep biosynthesis, sedoheptulose-7P => GDP-DDmanHep (module M01028, partly present):
(1) Sedoheptulose 7-phosphate <=> D-glycero-alpha-D-manno-Heptose 7-phosphate. Reaction R09769.
(2) D-glycero-alpha-D-manno-Heptose 7-phosphate <=> D-glycero-alpha-D-manno-Heptose 1,7-bisphosphate. Reaction R09770.
(3) D-glycero-alpha-D-manno-Heptose 1,7-bisphosphate <=> D-glycero-alpha-D-manno-Heptose 1-phosphate. D-glycero-alpha-D-manno-Heptose 1,7-bisphosphate + H2O <=> D-glycero-alpha-D-manno-Heptose 1-phosphate + Orthophosphate (R09771, EC 3.1.3.83). Catalysed by D-glycero-D-manno-heptose 1,7-bisphosphate phosphatase: BPC006_I0700, BPC006_I3323.
(4) D-glycero-alpha-D-manno-Heptose 1-phosphate <=> GDP-D-glycero-alpha-D-manno-heptose. D-glycero-alpha-D-manno-Heptose 1-phosphate + GTP <=> GDP-D-glycero-alpha-D-manno-heptose + Diphosphate (R09772, EC 2.7.7.71). Catalysed by D-glycero-alpha-D-manno-heptose 1-phosphate guanylyltransferase: BPC006_I3324.

Further reactions:
* Butyryl-[acp] + Malonyl-[acyl-carrier protein] <=> 3-Oxohexanoyl-[acp]. Butyryl-[acp] + Malonyl-[acyl-carrier protein] <=> 3-Oxohexanoyl-[acp] + CO2 + Acyl-carrier protein (R04952, EC 2.3.1.179). Catalysed by 3-oxoacyl-[acyl-carrier-protein] synthase II: BPC006_I2887.
* Hexanoyl-[acp] + Malonyl-[acyl-carrier protein] <=> 3-Oxooctanoyl-[acp]. Hexanoyl-[acp] + Malonyl-[acyl-carrier protein] <=> 3-Oxooctanoyl-[acp] + CO2 + Acyl-carrier protein (R04957, EC 2.3.1.179). Catalysed by 3-oxoacyl-[acyl-carrier-protein] synthase II: BPC006_I2887.
* Octanoyl-[acp] + Malonyl-[acyl-carrier protein] <=> 3-Oxodecanoyl-[acp]. Octanoyl-[acp] + Malonyl-[acyl-carrier protein] <=> 3-Oxodecanoyl-[acp] + CO2 + Acyl-carrier protein (R04960, EC 2.3.1.179). Catalysed by 3-oxoacyl-[acyl-carrier-protein] synthase II: BPC006_I2887.
* Decanoyl-[acp] + Malonyl-[acyl-carrier protein] <=> 3-Oxododecanoyl-[acp]. Decanoyl-[acp] + Malonyl-[acyl-carrier protein] <=> 3-Oxododecanoyl-[acp] + CO2 + Acyl-carrier protein (R04963, EC 2.3.1.179). Catalysed by 3-oxoacyl-[acyl-carrier-protein] synthase II: BPC006_I2887.
* Dodecanoyl-[acyl-carrier protein] + Malonyl-[acyl-carrier protein] <=> 3-Oxotetradecanoyl-[acp]. Dodecanoyl-[acyl-carrier protein] + Malonyl-[acyl-carrier protein] <=> 3-Oxotetradecanoyl-[acp] + CO2 + Acyl-carrier protein (R04726, EC 2.3.1.179). Catalysed by 3-oxoacyl-[acyl-carrier-protein] synthase II: BPC006_I2887.
* Tetradecanoyl-[acp] + Malonyl-[acyl-carrier protein] <=> 3-Oxohexadecanoyl-[acp]. Tetradecanoyl-[acp] + Malonyl-[acyl-carrier protein] <=> 3-Oxohexadecanoyl-[acp] + CO2 + Acyl-carrier protein (R04968, EC 2.3.1.179). Catalysed by 3-oxoacyl-[acyl-carrier-protein] synthase II: BPC006_I2887.
* (25R)-3alpha,7alpha,12alpha-Trihydroxy-5beta-cholestan-26-oyl-CoA <=> (25S)-3alpha,7alpha,12alpha-Trihydroxy-5beta-cholestan-26-oyl-CoA (R08734, EC 5.1.99.4). Catalysed by alpha-methylacyl-CoA racemase: BPC006_I0074.
* (25R)-3alpha,7alpha-Dihydroxy-5beta-cholestanoyl-CoA <=> (25S)-3alpha,7alpha-Dihydroxy-5beta-cholestanoyl-CoA (R08739, EC 5.1.99.4). Catalysed by alpha-methylacyl-CoA racemase: BPC006_I0074.
* 3-Oxopropanoate <=> 3-Hydroxypropanoate. 3-Hydroxypropanoate + NADP+ <=> 3-Oxopropanoate + NADPH + H+ (R09289, EC 1.1.1.-). Catalysed by 3-hydroxy acid dehydrogenase / malonic semialdehyde reductase: BPC006_I3281.
* 3-Hydroxypropionyl-CoA <=> Propenoyl-CoA. 3-Hydroxypropionyl-CoA <=> Propenoyl-CoA + H2O (R03045, EC 4.2.1.17). Catalysed by enoyl-CoA hydratase: BPC006_I3625; 3-hydroxyacyl-CoA dehydrogenase / enoyl-CoA hydratase / 3-hydroxybutyryl-CoA epimerase: BPC006_I0072.
* 4-Hydroxy-2-oxopentanoate <=> Pyruvate + Acetaldehyde. Acetaldehyde + Pyruvate <=> 4-Hydroxy-2-oxopentanoate (R00750, EC 4.1.3.39). Catalysed by 4-hydroxy 2-oxovalerate aldolase: BPC006_II2418.
* 3-Oxo-OPC8-CoA <=> OPC6-CoA. OPC6-CoA + Acetyl-CoA <=> CoA + 3-Oxo-OPC8-CoA (R07891, EC 2.3.1.16). Catalysed by acetyl-CoA acyltransferase: BPC006_I0684.
* 3-Oxo-OPC6-CoA <=> OPC4-CoA. OPC4-CoA + Acetyl-CoA <=> CoA + 3-Oxo-OPC6-CoA (R07895, EC 2.3.1.16). Catalysed by acetyl-CoA acyltransferase: BPC006_I0684.
* 3-Oxo-OPC4-CoA <=> (+)-7-Isojasmonic acid CoA. (+)-7-Isojasmonic acid CoA + Acetyl-CoA <=> CoA + 3-Oxo-OPC4-CoA (R07899, EC 2.3.1.16). Catalysed by acetyl-CoA acyltransferase: BPC006_I0684.
* Pyruvate <=> Phosphoenolpyruvate. ATP + Pyruvate + H2O <=> AMP + Phosphoenolpyruvate + Orthophosphate (R00199, EC 2.7.9.2). Catalysed by pyruvate, water dikinase: BPC006_I2513.
* Phosphoenolpyruvate <=> Oxaloacetate. Orthophosphate + Oxaloacetate <=> H2O + Phosphoenolpyruvate + CO2 (R00345, EC 4.1.1.31). Catalysed by phosphoenolpyruvate carboxylase: BPC006_I1066.
* Succinate <=> Succinyl-CoA. ATP + Succinate + CoA <=> ADP + Orthophosphate + Succinyl-CoA (R00405, EC 6.2.1.5). Catalysed by succinyl-CoA synthetase alpha subunit: BPC006_I0806; succinyl-CoA synthetase beta subunit: BPC006_I0805.
* Acetoacetyl-CoA <=> (R)-3-Hydroxybutanoyl-CoA. (R)-3-Hydroxybutanoyl-CoA + NADP+ <=> Acetoacetyl-CoA + NADPH + H+ (R01977, EC 1.1.1.36). Catalysed by acetoacetyl-CoA reductase: BPC006_I2246.
* 2-Oxoglutarate <=> L-Glutamate. L-Glutamate + NADP+ + H2O <=> 2-Oxoglutarate + Ammonia + NADPH + H+ (R00248, EC 1.4.1.13, 1.4.1.3). Catalysed by glutamate dehydrogenase (NAD(P)+): BPC006_I3482; glutamate synthase (NADPH) large chain: BPC006_I3798.
* 7,8-Dihydroneopterin 3'-triphosphate <=> 7,8-Dihydroneopterin. 7,8-Dihydroneopterin 3'-triphosphate + 3 H2O <=> 7,8-Dihydroneopterin + 3 Orthophosphate (R04620, EC 3.1.3.1). Catalysed by alkaline phosphatase: BPC006_I0390, BPC006_I0391.
* 7,8-Dihydroneopterin <=> 6-(Hydroxymethyl)-7,8-dihydropterin. 7,8-Dihydroneopterin <=> Glycolaldehyde + 6-(Hydroxymethyl)-7,8-dihydropterin (R03504, EC 4.1.2.25). Catalysed by 7,8-dihydroneopterin aldolase/epimerase/oxygenase: BPC006_I0324, BPC006_II1841.
* 5'-Methylthioadenosine <=> S-Methyl-5-thio-D-ribose 1-phosphate. 5'-Methylthioadenosine + Orthophosphate <=> Adenine + S-Methyl-5-thio-D-ribose 1-phosphate (R01402, EC 2.4.2.28). Catalysed by purine-nucleoside/S-methyl-5'-thioadenosine phosphorylase / adenosine deaminase: BPC006_I2249.
* 4-Methylthio-2-oxobutanoic acid <=> L-Methionine. 4-Methylthio-2-oxobutanoic acid + L-Glutamate <=> L-Methionine + 2-Oxoglutarate (R07396, EC 2.6.1.57). Catalysed by aromatic-amino-acid transaminase: BPC006_II0482.
* Cobalt-sirohydrochlorin <=> Cobalt-factor III. Cobalt-sirohydrochlorin + S-Adenosyl-L-methionine <=> Cobalt-factor III + S-Adenosyl-L-homocysteine (R05808, EC 2.1.1.151). Catalysed by precorrin-2/cobalt-factor-2 C20-methyltransferase: BPC006_I2017.
* Cobalt-precorrin 8 <=> Cobyrinate (R05814, EC 5.4.99.60). Catalysed by precorrin-8X/cobalt-precorrin-8 methylmutase: BPC006_I2018.
* Cobyrinate <=> Cob(II)yrinate a,c diamide. Cobyrinate + 2 L-Glutamine + 2 ATP + 2 H2O <=> Cob(II)yrinate a,c diamide + 2 L-Glutamate + 2 ADP + 2 Orthophosphate (R05815, EC 6.3.5.11). Catalysed by cobyrinic acid a,c-diamide synthase: BPC006_I2000.
* Pyruvate <=> (S)-2-Acetolactate. (S)-2-Acetolactate + CO2 <=> 2 Pyruvate (R00226, EC 2.2.1.6). Catalysed by acetolactate synthase I/II/III large subunit: BPC006_I4040.
* 3-Methyl-2-oxobutanoic acid <=> L-Valine. L-Valine + 2-Oxoglutarate <=> 3-Methyl-2-oxobutanoic acid + L-Glutamate (R01214, EC 2.6.1.42). Catalysed by branched-chain amino acid aminotransferase: BPC006_I0824, BPC006_II2421.
* 2-Oxobutanoate <=> (S)-2-Aceto-2-hydroxybutanoate. Pyruvate + 2-Oxobutanoate <=> (S)-2-Aceto-2-hydroxybutanoate + CO2 (R08648, EC 2.2.1.6). Catalysed by acetolactate synthase I/II/III large subunit: BPC006_I4040.
* (S)-3-Methyl-2-oxopentanoic acid <=> L-Isoleucine. L-Isoleucine + 2-Oxoglutarate <=> (S)-3-Methyl-2-oxopentanoic acid + L-Glutamate (R02199, EC 2.6.1.42). Catalysed by branched-chain amino acid aminotransferase: BPC006_I0824, BPC006_II2421.
